Ubiquinone and other terpenoid-quinone biosynthesis in Eubacterium rectale ERR2230060
Subsystem of AGORA2 Eubacterium rectale ERR2230060, a genome-scale metabolic model of Eubacterium rectale ERR2230060, version 2.01. It holds 18 reactions.

reaction | equation | compartment | EC | gene rule | PMID
Chorismate pyruvate lyase | chorismate -> 4-hydroxybenzoate + Pyruvate | cytosol | 4.1.3.40 | - | -
Hydroxybenzoate octaprenyltransferase | 4-hydroxybenzoate + all-trans-Octaprenyl diphosphate -> 3-Octaprenyl-4-hydroxybenzoate + Diphosphate | cytosol | 2.5.1.39 | - | -
Octaprenyl-hydroxybenzoate decarboxylase | 3-Octaprenyl-4-hydroxybenzoate + H+ -> 2-Octaprenylphenol + CO2 | cytosol | 4.1.1.- | - | -
2-Octaprenylphenol hydroxylase (anaerobic) | 2-Octaprenylphenol + 2 ATP + 3 H2O + NAD+ -> 2-Octaprenyl-6-hydroxyphenol + 2 ADP + 3 H+ + NADH + 2 phosphate | cytosol | - | - | -
2-octaprenyl-6-hydroxyphenol methylase | 2-Octaprenyl-6-hydroxyphenol + S-Adenosyl-L-methionine -> 2-Octaprenyl-6-methoxyphenol + S-Adenosyl-L-homocysteine + H+ | cytosol | 2.1.1.222, 2.1.1.64 | - | -
2-octaprenyl-6-methoxyphenol hydroxylase (anaerobic) | 2-Octaprenyl-6-methoxyphenol + 2 ATP + 3 H2O + NAD+ -> 2-Octaprenyl-6-methoxy-1,4-benzoquinol + 2 ADP + 3 H+ + NADH + 2 phosphate | cytosol | 1.14.13.- | - | -
2-Octaprenyl-6-methoxy-benzoquinol methylase | 2-Octaprenyl-6-methoxy-1,4-benzoquinol + S-Adenosyl-L-methionine -> 2-Octaprenyl-3-methyl-6-methoxy- 1,4-benzoquinol + S-Adenosyl-L-homocysteine + H+ | cytosol | 2.1.1.201 | - | -
2-Octaprenyl-3-methyl-6-methoxy-1,4-benzoquinol hydroxylase (anaerobic) | 2-Octaprenyl-3-methyl-6-methoxy- 1,4-benzoquinol + 2 ATP + 3 H2O + NAD+ -> 2-Octaprenyl-3-methyl-5-hydroxy-6-methoxy-1,4-benzoquinol + 2 ADP + 3 H+ + NADH + 2 phosphate | cytosol | 1.14.13.- | - | -
3-Dimethylubiquinonol 3-methyltransferase | 2-Octaprenyl-3-methyl-5-hydroxy-6-methoxy-1,4-benzoquinol + S-Adenosyl-L-methionine -> S-Adenosyl-L-homocysteine + H+ + Ubiquinol-8 | cytosol | 2.1.1.64 | - | -
S-adenosylmethione:2-demthylmenaquinone methyltransferase (menaquinone 7), reversed | S-Adenosyl-L-homocysteine + H+ + Menaquinone 7 -> 2-Demethylmenaquinone 7 + S-Adenosyl-L-methionine | cytosol | 2.1.1.163 | - | -
1,4-dihydroxy-2-naphthoate polyprenyltransferase | 2-Demethylmenaquinone 7 + CO2 + NADH + Diphosphate -> 1,4-Dihydroxy-2-naphthoate + all-trans-Heptaprenyl diphosphate + NAD+ | cytosol | 2.5.1.74 | - | -
1,4-dihydroxy-2-naphthoate octaprenyltransferase | 1,4-Dihydroxy-2-naphthoate + H+ + all-trans-Octaprenyl diphosphate -> 2-Demethylmenaquinol 8 + CO2 + Diphosphate | cytosol | 2.5.1.74 | - | -
S-adenosylmethione:2-demthylmenaquinole methyltransferase (menaquinone 8) | 2-Demethylmenaquinol 8 + S-Adenosyl-L-methionine -> S-Adenosyl-L-homocysteine + H+ + Menaquinol 8 | cytosol | 2.1.1.163 | - | -
2 succinyl 6 hydroxy 2 4 cyclohexadiene 1 carboxylate synthase | 2-Oxoglutarate + H+ + Isochorismate <-> 2-Succinyl-6-hydroxy-2,4-cyclohexadiene-1-carboxylate + CO2 + Pyruvate | cytosol | 4.2.99.20, 2.2.1.9 | - | -
O-succinylbenzoate-CoA synthase | 2-Succinyl-6-hydroxy-2,4-cyclohexadiene-1-carboxylate -> H2O + o-Succinylbenzoate | cytosol | 4.2.1.- | - | -
o-succinylbenzoate-CoA ligase | ATP + CoA + o-Succinylbenzoate -> AMP + Diphosphate + O-Succinylbenzoyl-CoA | cytosol | 6.2.1.26 | - | -
naphthoate synthase | O-Succinylbenzoyl-CoA -> CoA + 1,4-Dihydroxy-2-naphthoate | cytosol | 4.1.3.36 | - | -
isochorismate synthase | chorismate <-> Isochorismate | cytosol | 5.4.99.6 | - | -